FATTY ACID METABOLISM in an organism or community that the file does not name (part 1 of 8)
Subsystem of R_reduced_model_CF_ZeLa_P4_Bio145 (LewisLabUCSD/iCHO3K), a genome-scale metabolic model of an organism or community that the file does not name. It holds 1477 reactions and 136 genes.

- (s)-3-hydroxydecanoyl-coa <=> h2o + trans-dec-2-enoyl-coa in the mitochondrion. 3-hydroxyacyl-CoA dehydratase (n-C10:0), encoded by Ehhadh or Echs1.
- NADP+ + decanoyl-coa (n-c10:0coa) <=> H+ + NADPH + trans-dec-2-enoyl-coa in the mitochondrion. Trans-Dec-2-Enoyl Coenzyme A Reductase, encoded by Pecr or Mecr.
- h2o + 2-trans-7-cis-decadienoyl-coa <=> (S)-3-hydroxy-(7Z)-decanoyl-CoA in the mitochondrion. 3-hydroxyacyl-CoA dehydratase (n-3,C10:2), encoded by Hadha.
- NAD+ + (S)-3-hydroxy-(7Z)-decanoyl-CoA => H+ + NADH + (S)-3-oxo-(7Z)-decanoyl-CoA in the mitochondrion. 3-hydroxyacyl-CoA dehydrogenase (n-3,C10:2), encoded by Hadha.
- CoA + (S)-3-oxo-(7Z)-decanoyl-CoA => acetyl-coa + 5-octenoyl coenzyme a in the mitochondrion. acetyl-CoA C-acyltransferase (n-3,C10:2), encoded by Acaa2 or Hadhb.
- CoA + 3-oxomyrist-7-enoyl coenzyme a <=> acetyl-coa + (5z)-dodecenoyl-coa in the mitochondrion. acetyl-CoA C-acyltransferase (n-7,C14:1), encoded by Acaa2 or Hadhb.
- CoA + 3-ketopalmitoleoyl-CoA <=> acetyl-coa + cis-7-tetradecenoyl-CoA in the mitochondrion. acetyl-CoA C-acyltransferase (n-9,C18:1), encoded by Acaa2 or Hadhb.
- acetyl-coa + atp c10h12n5o13p3 + bicarbonate => H+ + adp c10h12n5o10p2 + phosphate + malonyl coa c24h33n7o19p3s in the mitochondrion. Acetyl-Coa carboxylase, beta isoform, encoded by Acacb.
- H+ + malonyl coa c24h33n7o19p3s => acetyl-coa + co2 in the mitochondrion. Malonyl-CoA Decarboxylase, mitochondrial (EC 4.1.1.9), encoded by Mlycd.
- acetyl-coa + 4z,7z,10z-hexadecatrienoyl coenzyme a <=> CoA + 3-oxo-(6Z,9Z,12Z,15Z)-ocatadecatetraenoyl-CoA in the mitochondrion. Acetyl Coenzyme A C-Acyltransferase, encoded by Acaa2.
- CoA + 3-oxo-(6Z,9Z,12Z,15Z)-ocatadecatetraenoyl-CoA => acetyl-coa + 4z,7z,10z-hexadecatrienoyl coenzyme a in the mitochondrion. acetyl-CoA C-acyltransferase (n-6,C18:3), encoded by Acaa2 or Hadhb.
- FAD + 4z,7z,10z-hexadecatrienoyl coenzyme a => FADH2 + (2Z,4Z,7Z,10Z)-hexadecatetraenoyl-CoA in the mitochondrion. acyl-CoA dehydrogenase (n-6,C16:3), encoded by Acadl or Acadvl or Acad9.
- H+ + NADPH + (2Z,4Z,7Z,10Z)-hexadecatetraenoyl-CoA <=> NADP+ + 3z,7z,10z-hexadecatrienoyl coenzyme a in the mitochondrion. 2,4 Dienoyl-CoA reductase (n-6,C16:3), encoded by Decr1.
- trans,cis,cis-2,7,10-hexadecatrienoyl-coa <=> 3z,7z,10z-hexadecatrienoyl coenzyme a in the mitochondrion. Dodecenoyl-CoA isomerase (n-6,C16:3), encoded by Eci2 or Eci1.
- H+ + NADPH + (2E,4Z,7Z,10Z)-hexadecatetraenoyl-CoA <=> NADP+ + 3z,7z,10z-hexadecatrienoyl coenzyme a in the mitochondrion. 2, 4-Dienoyl Coenzyme A Reductase (NADPH), encoded by Decr1 or Decr2.
- H+ + NADPH + (2Z,4Z,7Z,10Z)-hexadecatetraenoyl-CoA => NADP+ + 3,7,10-hexadecatrienoyl coenzyme a in the mitochondrion. Fatty Acid Beta Oxidation (C16:4->C16:3), Mitochondrial, encoded by Decr1.
- 3,7,10-hexadecatrienoyl coenzyme a => 2,7,10-hexadecatrienoyl coenzyme a in the mitochondrion. Isomerization (C16:3), Mitochondrial, encoded by Eci1.
- h2o + CoA + NAD+ + 2,7,10-hexadecatrienoyl coenzyme a => acetyl-coa + H+ + NADH + cis,cis-myristo-5,8-dienoyl coenzyme a in the mitochondrion. Fatty Acid Beta Oxidation (C16:3->C14:2), Mitochondrial, encoded by Hadha and Hadhb.
- CoA + 3-oxo-cis-8-tetradecenoyl coenzyme a <=> acetyl-coa + cis-6-dodecenoyl coenzyme a in the mitochondrion. Acetyl Coenzyme A C-Acyltransferase, encoded by Acaa2 or Hadhb or Scp2.
- o2 + cis-6-dodecenoyl coenzyme a => hydrogen peroxide + (2-trans,6-cis)-dodeca-2,6-dienoyl-CoA in the mitochondrion. Acyl Coenzyme A Oxidase, encoded by Acox1.
- (2-trans,6-cis)-dodeca-2,6-dienoyl-CoA <=> cis,cis-3,6-dodecadienoyl coenzyme a in the mitochondrion. Dodecenoyl-CoA isomerase (n-6,C14:2), encoded by Eci2 or Eci1.
- h2o + CoA + NAD+ + cis,cis-3,6-dodecadienoyl coenzyme a => acetyl-coa + H+ + NADH + 4-cis-decenoyl-coa (c10:1 fatty acyl-coa, derived from c18:2) in the mitochondrion. Beta oxidation of long chain fatty acid, encoded by (Eci1 or LOC100773350) and (Echs1 or Hadh) and Hadha and (Acaa2 or Hadhb).
- CoA + 3-oxo-4(r),8-dimethyl-nonanoyl-coa <=> acetyl-coa + 2(r),6-dimethyl-heptanoyl coenzyme a in the mitochondrion. Acetyl Coenzyme A C-Acyltransferase, encoded by Acaa2 or Hadhb or Scp2.
- 2(s),6-dimethyl-heptanoyl coenzyme a <=> 2(r),6-dimethyl-heptanoyl coenzyme a in the mitochondrion. Alpha-Methylacyl Coenzyme A Racemase, encoded by LOC100758278.
- CoA + 3-oxo-4-methyl-pentanoyl coenzyme a <=> acetyl-coa + isobutyryl-coa in the mitochondrion. Acetyl Coenzyme A C-Acyltransferase, encoded by Acaa2 or Hadhb or Scp2.
- h2o + CoA + NAD+ + NADPH + FAD + 4-cis-decenoyl-coa (c10:1 fatty acyl-coa, derived from c18:2) => acetyl-coa + NADH + NADP+ + FADH2 + octanoyl-coa (n-c8:0coa) in the mitochondrion. Beta oxidation of fatty acid, encoded by Acadm or Acadl or (Acadvl and Hadha and Hadhb and Decr1 and Eci1) or LOC100773350 or Eci2.
- H+ + NADPH + (2e)-octenoyl coenzyme a <=> NADP+ + octanoyl-coa (n-c8:0coa) in the mitochondrion. Trans-2-enoyl-CoA reductase (NADPH) (C8:0) (EC 1.3.1.38, 1.3.1.8), encoded by Mecr.
- h2o + octanoyl-coa (n-c8:0coa) => CoA + H+ + octanoate (n-c8:0) in the mitochondrion. mitochondrial acyl-CoA thioesterase (C8:0), encoded by Acot7 or Them4 or Acot13.
- CoA + atp c10h12n5o13p3 + octanoate (n-c8:0) => amp c10h12n5o7p + diphosphate + octanoyl-coa (n-c8:0coa) in the mitochondrion. fatty-acid--CoA ligase (n-C8:0), mitochondrial, encoded by LOC100767739 or LOC100767354 or Acsm3 or Acsf2.
- h2o + CoA + NAD+ + FAD + octanoyl-coa (n-c8:0coa) => acetyl-coa + H+ + NADH + FADH2 + hexanoyl-coa (n-c6:0coa) in the mitochondrion. Fatty Acid Beta Oxidation (C8->C6), Mitochondrial, encoded by Acadm and Echs1 and Hadh and Acaa2.
- hexanoyl-coa (n-c6:0coa) [mitochondrion] => hexanoyl coenzyme a (n-c6:0coenzyme a) [cytosol]. Transport of Hexanoyl Coenzyme A (N-C6:0CoA) from Mitochondria into Cytosol, encoded by Dbi.
- hexanoyl coenzyme a (n-c6:0coenzyme a) + l-carnitine <=> CoA + hexanoyl carnitine in the cytosol. Production of Hexanoylcarnitine, encoded by Cpt1a or Cpt1b or Cpt1c.
- FAD + hexanoyl-coa (n-c6:0coa) => FADH2 + trans-hex-2-enoyl-coa in the mitochondrion. acyl-CoA dehydrogenase (n-C6:0), encoded by Acads or Acadm or Acadsb or Acadl.
- h2o + trans-hex-2-enoyl-coa <=> (S)-3-Hydroxyhexanoyl-CoA in the mitochondrion. 3-hydroxyacyl-CoA dehydratase (n-C6:0), encoded by Hadha.
- NAD+ + (S)-3-Hydroxyhexanoyl-CoA => H+ + NADH + 3-oxohexanoyl-coa in the mitochondrion. 3-hydroxyacyl-CoA dehydrogenase (n-C6:0), encoded by Hadha or Ehhadh or Hadh or Hsd17b10 or Hadhb.
- CoA + 3-oxohexanoyl-coa => acetyl-coa + butanoyl-coa in the mitochondrion. acetyl-CoA C-acyltransferase (n-C6:0), encoded by Acaa2 or Hadhb or Scp2.
- l-carnitine [cytosol] + butanoyl-coa [mitochondrion] => l-carnitine [mitochondrion] + butanoyl-coa [cytosol]. Facilitated diffusion, no gene assigned.
- atp c10h12n5o13p3 + CoA + butyrate (n-c4:0) <=> amp c10h12n5o7p + diphosphate + butanoyl-coa in the cytosol. Carboxylic Acid:Coa Ligase (AMP-Forming), encoded by Acsm3 or LOC100767739 or LOC100755162.
- CoA + tetradecanoylcarnitine <=> l-carnitine + tetradecanoyl-coa (n-c14:0coa) in the mitochondrion. Carnitine O-Acetyltransferase, encoded by Crat or Cpt2.
- l-carnitine [mitochondrion] + Hexadecenoyl carnitine [cytosol] <=> l-carnitine [cytosol] + Hexadecenoyl carnitine [mitochondrion]. (9Z)-hexadecenoyl-l-carnitine:carnitine antiport (Cytosol to mitochondira), no gene assigned.
- adrenyl coenzyme a + l-carnitine <=> CoA + Docosa-4,7,10,13,16-pentaenoyl carnitine in the cytosol. carnitine O-palmitoyltransferase, encoded by Cpt1c or Cpt1b or Cpt1a.
- Docosa-4,7,10,13,16-pentaenoyl carnitine [cytosol] => Docosa-4,7,10,13,16-pentaenoyl carnitine [mitochondrion]. transport into the mitochondria (carnitine), encoded by Slc25a20.
- CoA + Docosa-4,7,10,13,16-pentaenoyl carnitine => l-carnitine + adrenyl coenzyme a in the mitochondrion. carnitine transferase, encoded by Cpt2.
- FAD + adrenyl coenzyme a => FADH2 + 2e,7z,10z,13z,16z-docosapentaenoyl-coa in the mitochondrion. acyl-CoA dehydrogenase (n-6,C22:4), encoded by Acadvl.
- h2o + 2e,7z,10z,13z,16z-docosapentaenoyl-coa <=> 3(s)-hydroxy-cis-15-tetracosaenoyl-coa in the mitochondrion. 3-hydroxyacyl-CoA dehydratase (n-6,C22:4), encoded by Hadha.
- NAD+ + 3(s)-hydroxy-cis-15-tetracosaenoyl-coa => H+ + NADH + 3-oxo-cis-15-tetracosaenoyl-coa in the mitochondrion. 3-hydroxyacyl-CoA dehydrogenase (n-6,C22:4), encoded by Hadha.
- CoA + 3-oxo-cis-15-tetracosaenoyl-coa => acetyl-coa + c20:4-coa in the mitochondrion. acetyl-CoA C-acyltransferase (n-6,C22:4), encoded by Acaa2 or Hadhb.
- FAD + c20:4-coa => FADH2 + 2-trans-cis,cis,cis,cis-4,8,11,14-eicosapentaenoyl-coa in the mitochondrion. acyl-CoA dehydrogenase (n-6,C20:4), encoded by Acadvl.
- h2o + 2-trans-cis,cis,cis,cis-4,8,11,14-eicosapentaenoyl-coa <=> (S)-3-hyroxy-(5Z,8Z,11Z,14Z)-eicosatetraenoyl-CoA in the mitochondrion. 3-hydroxyacyl-CoA dehydratase (n-6,C20:4), encoded by Hadha.
- NAD+ + (S)-3-hyroxy-(5Z,8Z,11Z,14Z)-eicosatetraenoyl-CoA => H+ + NADH + 3-oxo-(5Z,8Z,11Z,14Z)-eicosatetraenoyl-CoA in the mitochondrion. 3-hydroxyacyl-CoA dehydrogenase (n-6,C20:4), encoded by Hadha.
- CoA + 3-oxo-(5Z,8Z,11Z,14Z)-eicosatetraenoyl-CoA => acetyl-coa + (3Z,6Z,9Z,12Z)-octadecatetraenoyl-CoA in the mitochondrion. acetyl-CoA C-acyltransferase (n-6,C20:4), encoded by Acaa2 or Hadhb.
- (3Z,6Z,9Z,12Z)-octadecatetraenoyl-CoA <=> (2Z,6Z,9Z,12Z)-octadecatetraenoyl-CoA in the mitochondrion. Dodecenoyl-CoA isomerase (n-3,C18:4), encoded by Eci2 or Eci1.
- h2o + (2Z,6Z,9Z,12Z)-octadecatetraenoyl-CoA <=> (S)-3-hydroxy-(6Z,9Z,12Z,15Z)-ocatadecatetraenoyl-CoA in the mitochondrion. 3-hydroxyacyl-CoA dehydratase (n-6,C18:3), encoded by Hadha.
- h2o + (2Z,6Z,9Z,12Z,15Z)-octadecapentenoyl-CoA <=> (S)-3-hydroxy-(6Z,9Z,12Z,15Z)-ocatadecatetraenoyl-CoA in the mitochondrion. 3-hydroxyacyl-CoA dehydratase (n-3,C18:4), encoded by Hadha.
- NAD+ + (S)-3-hydroxy-(6Z,9Z,12Z,15Z)-ocatadecatetraenoyl-CoA => H+ + NADH + 3-oxo-(6Z,9Z,12Z,15Z)-ocatadecatetraenoyl-CoA in the mitochondrion. 3-hydroxyacyl-CoA dehydrogenase (n-6,C18:3), encoded by Hadha.
- CoA + 3-oxo-(6Z,9Z,12Z,15Z)-ocatadecatetraenoyl-CoA => acetyl-coa + (4Z,7Z,10Z,13Z)-hexadecatetraenoyl-CoA in the mitochondrion. acetyl-CoA C-acyltransferase (n-3,C18:4), encoded by Acaa2 or Hadhb.
- h2o + CoA + NAD+ + NADPH + FAD + (4Z,7Z,10Z,13Z)-hexadecatetraenoyl-CoA => acetyl-coa + NADH + NADP+ + FADH2 + cis,cis,cis-5,8,11-tetradecatrienoyl-coa in the mitochondrion. Beta oxidation of fatty acid, encoded by (Acadvl or Acadl) and (Echs1 or Hadh or Hadha) and (Acaa2 or Hadhb) and (Eci1 or LOC100773350) and (Eci1 or LOC100773350 or Eci2).
- FAD + cis,cis,cis-5,8,11-tetradecatrienoyl-coa => FADH2 + (2Z,5Z,8Z,11Z)-tetradecatetraenoyl-CoA in the mitochondrion. acyl-CoA dehydrogenase (n-3,C14:3), encoded by Acadm or Acadl.
- h2o + (2Z,5Z,8Z,11Z)-tetradecatetraenoyl-CoA <=> (S)-3-hydroxy-(5Z,8Z,11Z)-tetradecatrienoyl-CoA in the mitochondrion. 3-hydroxyacyl-CoA dehydratase (n-3,C14:3), encoded by Hadha.
- NAD+ + (S)-3-hydroxy-(5Z,8Z,11Z)-tetradecatrienoyl-CoA => H+ + NADH + 3-oxo-(5Z,8Z,11Z)-tetradecatrienoyl-CoA in the mitochondrion. 3-hydroxyacyl-CoA dehydrogenase (n-3,C14:3), encoded by Hadha.
- CoA + 3-oxo-(5Z,8Z,11Z)-tetradecatrienoyl-CoA => acetyl-coa + cis,cis,cis-3,6,9-dodecatrienoyl-coa in the mitochondrion. acetyl-CoA C-acyltransferase (n-3,C14:3), encoded by Acaa2 or Hadhb.
- cis,cis,cis-3,6,9-dodecatrienoyl-coa <=> (2e,6z,9z)-dodecatrienoyl-coa in the mitochondrion. Dodecenoyl-CoA isomerase (n-3,C12:3), encoded by Eci2 or Eci1.
- h2o + (2e,6z,9z)-dodecatrienoyl-coa <=> (S)-3-hydroxy-(6Z,9Z)-dodecadienoyl-CoA in the mitochondrion. 3-hydroxyacyl-CoA dehydratase (n-3,C12:3), encoded by Hadha.
- NAD+ + (S)-3-hydroxy-(6Z,9Z)-dodecadienoyl-CoA => H+ + NADH + (S)-3-hydroxy-(6Z,9Z)-dodecadienoyl-CoA in the mitochondrion. 3-hydroxyacyl-CoA dehydrogenase (n-3,C12:3), encoded by Hadha.
- CoA + (S)-3-hydroxy-(6Z,9Z)-dodecadienoyl-CoA => acetyl-coa + (4z,7z)-decadienoyl-coa in the mitochondrion. acetyl-CoA C-acyltransferase (n-3,C12:3), encoded by Acaa2 or Hadhb.
- FAD + (4z,7z)-decadienoyl-coa => FADH2 + 2-trans-4-cis-7-cis-decatrienoyl-coa in the mitochondrion. acyl-CoA dehydrogenase (n-3,C10:2), encoded by Acadl or Acadvl or Acad9.
- H+ + NADPH + 2-trans-4-cis-7-cis-decatrienoyl-coa <=> NADP+ + (3z,7z)-decadienoyl-coa in the mitochondrion. 2,4 Dienoyl-CoA reductase (n-3,C10:2), encoded by Decr1.
- 2-trans-7-cis-decadienoyl-coa <=> (3z,7z)-decadienoyl-coa in the mitochondrion. Dodecenoyl-CoA isomerase (n-3,C10:2), encoded by Eci2 or Eci1.
- FAD + (4Z,7Z,10Z,13Z)-hexadecatetraenoyl-CoA => FADH2 + (2Z,4Z,7Z,10Z,13Z)-hexadecapentenoyl-CoA in the mitochondrion. acyl-CoA dehydrogenase (n-3,C16:4), encoded by Acadl or Acadvl or Acad9.
- H+ + NADPH + (2Z,4Z,7Z,10Z,13Z)-hexadecapentenoyl-CoA <=> NADP+ + (3Z,7Z,10Z,13Z)-hexadecatetraenoyl-CoA in the mitochondrion. 2,4 Dienoyl-CoA reductase (n-3,C16:4), encoded by Decr1.
- 2,7,10,13-hexadecatetraenoyl coenzyme a <=> (3Z,7Z,10Z,13Z)-hexadecatetraenoyl-CoA in the mitochondrion. Dodecenoyl-CoA isomerase (n-3,C16:4), encoded by Eci2 or Eci1.
- h2o + CoA + NAD+ + (2Z,6Z,9Z,12Z)-octadecatetraenoyl-CoA => acetyl-coa + H+ + NADH + 4,7,10-hexadecatrienoyl coenzyme a in the mitochondrion. Fatty Acid Beta Oxidation (C18:4->C16:3), Mitochondrial, encoded by Hadha and Hadhb.
- FAD + 4,7,10-hexadecatrienoyl coenzyme a => FADH2 + (2Z,4Z,7Z,10Z)-hexadecatetraenoyl-CoA in the mitochondrion. Fatty Acid Beta Oxidation (C16:3->C16:4), Mitochondrial, encoded by Acadvl or Acadl.
- h2o + CoA + NAD+ + (3Z,6Z,9Z,12Z)-octadecatetraenoyl-CoA => acetyl-coa + H+ + NADH + 4z,7z,10z-hexadecatrienoyl coenzyme a in the mitochondrion. Beta oxidation of long chain fatty acid, encoded by (Acadl or Acadvl) and Hadha and Hadhb.
- h2o + CoA + NAD+ + NADPH + FAD + 4z,7z,10z-hexadecatrienoyl coenzyme a => acetyl-coa + NADH + NADP+ + FADH2 + cis,cis-myristo-5,8-dienoyl coenzyme a in the mitochondrion. Beta oxidation of long chain fatty acid, encoded by (Acadvl or Acadl) and (Echs1 or Hadh or Hadha) and (Acaa2 or Hadhb) and (Eci1 or LOC100773350).
- h2o + CoA + NAD+ + FAD + cis,cis-myristo-5,8-dienoyl coenzyme a => acetyl-coa + H+ + NADH + FADH2 + cis,cis-3,6-dodecadienoyl coenzyme a in the mitochondrion. Fatty Acid Beta Oxidation (C14:2->C12:2), Mitochondrial, encoded by Acadvl and Hadha and Hadhb.
- cis,cis-3,6-dodecadienoyl coenzyme a => 2,6-dodecadienoyl coenzyme a in the mitochondrion. Isomerization (C12:2), Mitochondrial, encoded by Eci1.
- h2o + CoA + NAD+ + 2,6-dodecadienoyl coenzyme a => acetyl-coa + H+ + NADH + 4-cis-decenoyl-coa (c10:1 fatty acyl-coa, derived from c18:2) in the mitochondrion. Fatty Acid Beta Oxidation (C12:2->C10:1), Mitochondrial, encoded by (Echs1 or Hadh) and Hadha and (Acaa2 or Hadhb).
- FAD + 4-cis-decenoyl-coa (c10:1 fatty acyl-coa, derived from c18:2) => FADH2 + 2-trans-4-cis-decadienoyl-coa in the mitochondrion. acyl-CoA dehydrogenase (n-6,C10:1), encoded by Acadl or Acadvl or Acad9.
- H+ + NADPH + 2-trans-4-cis-decadienoyl-coa <=> NADP+ + trans-3-decenoyl-CoA in the mitochondrion. 2,4 Dienoyl-CoA reductase (n-6,C10:1), encoded by Decr1.
- h2o + CoA + NAD+ + trans-3-decenoyl-CoA => acetyl-coa + H+ + NADH + octanoyl-coa (n-c8:0coa) in the mitochondrion. Beta oxidation fatty acid, encoded by (Eci1 or LOC100773350 or Eci2) and Hadha and Hadhb.
- FAD + octanoyl-coa (n-c8:0coa) => FADH2 + (2e)-octenoyl coenzyme a in the mitochondrion. acyl-CoA dehydrogenase (n-C8:0), encoded by Acadm or Acadl.
- NADP+ + octanoyl-coa (n-c8:0coa) <=> H+ + NADPH + (2e)-octenoyl coenzyme a in the mitochondrion. Trans-Oct-2-Enoyl Coenzyme A Reductase, encoded by Pecr or Mecr.
- h2o + (2e)-octenoyl coenzyme a <=> (s)-3-hydroxyoctanoyl-coa in the mitochondrion. 3-hydroxyacyl-CoA dehydratase (n-C8:0), encoded by Hadha.
- NAD+ + (s)-3-hydroxyoctanoyl-coa => H+ + NADH + 3-oxo-octanoyl coenzyme a in the mitochondrion. 3-hydroxyacyl-CoA dehydrogenase (n-C8:0), encoded by Hadha or Ehhadh or Hadh or Hsd17b10 or Hadhb.
- CoA + 3-oxo-octanoyl coenzyme a => acetyl-coa + hexanoyl-coa (n-c6:0coa) in the mitochondrion. acetyl-CoA C-acyltransferase (n-C8:0), encoded by Acaa2 or Hadhb or Scp2.
- H+ + NADPH + trans-hex-2-enoyl-coa <=> NADP+ + hexanoyl-coa (n-c6:0coa) in the mitochondrion. Trans-Hex-2-Enoyl Coenzyme A Reductase, encoded by Pecr or Mecr.
- ubiquinone-10 + hexanoyl-coa (n-c6:0coa) <=> ubiquinol-10 + trans-hex-2-enoyl-coa in the mitochondrion. Acyl-CoA Oxidase, encoded by Acox3 or Acox1.
- trans-hex-2-enoyl-coa <=> 3-hexenoyl coenzyme a in the mitochondrion. Dodecenoyl-CoA isomerase (n-3,C8:1), encoded by Eci2 or Eci1.
- h2o + CoA + NAD+ + 3-hexenoyl coenzyme a => acetyl-coa + H+ + NADH + butanoyl-coa in the mitochondrion. Beta oxidation of fatty acid, encoded by (Eci1 or LOC100773350 or Eci2) and Hadha and Hadhb.
- ubiquinone-10 + octanoyl-coa (n-c8:0coa) => ubiquinol-10 + (2e)-octenoyl coenzyme a in the mitochondrion. Acyl-CoA Oxidase, no gene assigned.
- trans-3-decenoyl-CoA => trans-dec-2-enoyl-coa in the mitochondrion. Isomerization (C10:1), Mitochondrial, encoded by Eci1.
- H+ + NADH + 2-trans-4-cis-decadienoyl-coa => NAD+ + trans-3-decenoyl-CoA in the mitochondrion. 2, 4-Dienoyl Coenzyme A Reductase (NADPH), encoded by Decr1 or Decr2.
- o2 + 4-cis-decenoyl-coa (c10:1 fatty acyl-coa, derived from c18:2) => hydrogen peroxide + 2-trans-4-cis-decadienoyl-coa in the mitochondrion. Acyl Coenzyme A Oxidase, encoded by Acox1.
- 2 H+ + FAD + cis,cis-3,6-dodecadienoyl coenzyme a => FADH2 + (2-trans,6-cis)-dodeca-2,6-dienoyl-CoA in the mitochondrion. Dodecenoyl Coenzyme A Isomerase, encoded by Ech1 or Eci1 or Eci2.
- h2o + (2-trans,6-cis)-dodeca-2,6-dienoyl-CoA <=> (3s)-3-hydroxydodec-cis-6-enoyl-coa in the mitochondrion. 3-hydroxyacyl-CoA dehydratase (n-6,C12:2), encoded by Hadha.
- NAD+ + (3s)-3-hydroxydodec-cis-6-enoyl-coa => H+ + NADH + 3-oxolaur-6-cis-enoyl-coa in the mitochondrion. 3-hydroxyacyl-CoA dehydrogenase (n-6,C12:1), encoded by Hadha or Hadh.
- CoA + 3-oxolaur-6-cis-enoyl-coa => acetyl-coa + trans4decenoyl coenzyme a in the mitochondrion. acetyl-CoA C-acyltransferase (n-6,C12:1), encoded by Acaa2 or Hadhb.
- FAD + trans4decenoyl coenzyme a => FADH2 + cis2trans4decadienoyl coenzyme a in the mitochondrion. acyl-CoA dehydrogenase (n-6,C10:1), encoded by Acadm or Acadl or Acadvl or Acad9.
- H+ + NADH + cis2trans4decadienoyl coenzyme a => NAD+ + trans-3-decenoyl-CoA in the mitochondrion. 3-hydroxyacyl-CoA dehydrogenase (n-6,C10:1), encoded by Hadha or Hadh.
- CoA + 3-oxolaur-6-cis-enoyl-coa => acetyl-coa + 4-cis-decenoyl-coa (c10:1 fatty acyl-coa, derived from c18:2) in the mitochondrion. acetyl-CoA C-acyltransferase (n-6,C12:1), encoded by Acaa2 or Hadhb.
- FAD + cis,cis-myristo-5,8-dienoyl coenzyme a => FADH2 + trans-2-cis,cis-5,8-tetradecatrienoyl coenzyme a in the mitochondrion. acyl-CoA dehydrogenase (n-6,C14:2), encoded by Acadm or Acadl.
- h2o + trans-2-cis,cis-5,8-tetradecatrienoyl coenzyme a <=> 3(s)-hydroxy-5z,8z-tetradecadienoyl coenzyme a in the mitochondrion. 3-hydroxyacyl-CoA dehydratase (n-6,C14:2), encoded by Hadha.
- NAD+ + 3(s)-hydroxy-5z,8z-tetradecadienoyl coenzyme a => H+ + NADH + 3-oxo-cis,cis-5,8-tetradecadienoyl-coa in the mitochondrion. 3-hydroxyacyl-CoA dehydrogenase (n-6,C14:2), encoded by Hadha.
- CoA + 3-oxo-cis,cis-5,8-tetradecadienoyl-coa => acetyl-coa + cis,cis-3,6-dodecadienoyl coenzyme a in the mitochondrion. acetyl-CoA C-acyltransferase (n-6,C14:2), encoded by Acaa2 or Hadhb.
- trans-2-cis,cis-5,8-tetradecatrienoyl coenzyme a <=> (3e,5z,8z)-tetradecatrienoyl coenzyme a in the mitochondrion. Dodecenoyl Coenzyme A Isomerase, encoded by Eci1 or Eci2 or Ehhadh.
- (3e,5z,8z)-tetradecatrienoyl coenzyme a <=> trans-2-cis,cis-4,8-tetradecatrienoyl coenzyme a in the mitochondrion. RE3000M, encoded by Ech1.
- H+ + NADPH + trans-2-cis,cis-4,8-tetradecatrienoyl coenzyme a <=> NADP+ + trans-3-cis-8-tetradecadienoyl coenzyme a in the mitochondrion. 2,4-Dienoyl Coenzyme A Reductase (NADPH), encoded by Decr1.
- trans-2-cis-8-tetradecadienoyl coenzyme a <=> trans-3-cis-8-tetradecadienoyl coenzyme a in the mitochondrion. Dodecenoyl Coenzyme A Isomerase, encoded by Eci1 or Eci2 or Ehhadh.
- o2 + cis,cis-myristo-5,8-dienoyl coenzyme a => hydrogen peroxide + trans-2-cis,cis-5,8-tetradecatrienoyl coenzyme a in the mitochondrion. Acyl Coenzyme A Oxidase, encoded by Acox1.
- o2 + 4z,7z,10z-hexadecatrienoyl coenzyme a => hydrogen peroxide + (2E,4Z,7Z,10Z)-hexadecatetraenoyl-CoA in the mitochondrion. Medium-Chain Acyl Coenzyme A Dehydrogenase, encoded by Acadvl or Acadl or Acadm or Acad9.
- 9 h2o + 9 CoA + 9 NAD+ + 5 FAD + c20:4-coa => 10 acetyl-coa + 9 H+ + 9 NADH + 5 FADH2 in the mitochondrion. Beta Oxidation of Long Chain Fatty Acid, encoded by Acads or Acads or Acadm or Acadm.
- h2o + CoA + NAD+ + FAD + c20:4-coa => acetyl-coa + H+ + NADH + FADH2 + (3Z,6Z,9Z,12Z)-octadecatetraenoyl-CoA in the mitochondrion. Beta oxidation of long chain fatty acid, encoded by (Acadvl or Acadl) and Hadha and Hadhb.
- o2 + c20:4-coa => hydrogen peroxide + 2-trans-cis,cis,cis,cis-4,8,11,14-eicosapentaenoyl coenzyme a in the mitochondrion. Acyl Coenzyme A Oxidase, encoded by Acox1.
- H+ + NADPH + 2-trans-cis,cis,cis,cis-4,8,11,14-eicosapentaenoyl coenzyme a => NADP+ + trans-3-cis-8,11,14-eicosatetraenoyl coenzyme a in the mitochondrion. 2, 4-Dienoyl Coenzyme A Reductase (NADPH), encoded by Decr1 or Decr2.
- trans-3-cis-8,11,14-eicosatetraenoyl coenzyme a => (2E,8Z,11Z,14Z)-icosatetraenoyl-CoA(4-) in the mitochondrion. Dodecenoyl Coenzyme A Isomerase, encoded by Ech1 or Eci1 or Eci2.
- h2o + (2E,8Z,11Z,14Z)-icosatetraenoyl-CoA(4-) <=> 3(s)-hydroxy-dihomo-gama-linolenoyl coenzyme a in the mitochondrion. 3-hydroxyacyl-CoA dehydratase (n-6,C20:3), encoded by Hadha.
- NAD+ + 3(s)-hydroxy-dihomo-gama-linolenoyl coenzyme a => H+ + NADH + 3-oxo-dihomo-gama-linolenoyl-coa in the mitochondrion. 3-hydroxyacyl-CoA dehydrogenase (n-6,C20:3), encoded by Hadha.
- CoA + 3-oxo-dihomo-gama-linolenoyl-coa => acetyl-coa + gamma-linolenoyl-coa in the mitochondrion. acetyl-CoA C-acyltransferase (n-6,C20:3), encoded by Acaa2 or Hadhb.
- FAD + gamma-linolenoyl-coa => FADH2 + (2Z,6Z,9Z,12Z)-octadecatetraenoyl-CoA in the mitochondrion. acyl-CoA dehydrogenase (n-6,C18:3), encoded by Acadl or Acadvl or Acad9.
- h2o + CoA + NAD+ + FAD + gamma-linolenoyl-coa => acetyl-coa + H+ + NADH + FADH2 + 4z,7z,10z-hexadecatrienoyl coenzyme a in the mitochondrion. Beta oxidation of long chain fatty acid, encoded by (Acadl or Acadvl) and Hadha and Hadhb.
- 5 h2o + 5 CoA + 5 NAD+ + 2 o2 + gamma-linolenoyl-coa => 5 acetyl-coa + 5 H+ + 5 NADH + 2 hydrogen peroxide + octanoyl-coa (n-c8:0coa) in the mitochondrion. Beta Oxidation of Fatty Acid, encoded by Acadm or Acads.
- h2o + CoA + NAD+ + FAD + gamma-linolenoyl-coa => acetyl-coa + H+ + NADH + FADH2 + 4,7,10-hexadecatrienoyl coenzyme a in the mitochondrion. Fatty Acid Beta Oxidation (C18:3->C16:3), Mitochondrial, encoded by (Acadl or Acadvl) and Hadha and Hadhb.
- FAD + gamma-linolenoyl-coa => FADH2 + 2e,6z,9z,12z-octadecatetraenoyl coenzyme a in the mitochondrion. Medium-Chain Acyl Coenzyme A Dehydrogenase, encoded by Acadvl or Acadl or Acadm or Acad9.
- h2o + 2e,6z,9z,12z-octadecatetraenoyl coenzyme a => (S)-3-hydroxy-(6Z,9Z,12Z,15Z)-ocatadecatetraenoyl-CoA in the mitochondrion. Enoyl Coenzyme A Hydratase, encoded by Hadha or Echs1.
- 2e,7z,10z,13z,16z-docosapentaenoyl-coa <=> (3Z,7Z,10Z,13Z,16Z)-docosapentaenoyl-CoA in the mitochondrion. Dodecenoyl-CoA isomerase (n-3,C22:5), encoded by Eci2 or Eci1.
- H+ + NADPH + (2Z,4Z,7Z,10Z,13Z,16Z)-docosahexaenoyl-CoA <=> NADP+ + (3Z,7Z,10Z,13Z,16Z)-docosapentaenoyl-CoA in the mitochondrion. 2,4 Dienoyl-CoA reductase (n-3,C22:5), encoded by Decr1.
- h2o + CoA + NAD+ + FAD + adrenyl coenzyme a => acetyl-coa + H+ + NADH + FADH2 + c20:4-coa in the mitochondrion. Beta oxidation of long chain fatty acid, encoded by Acadvl and Hadha and Hadhb.
- 10 h2o + 10 CoA + 10 NAD+ + 6 FAD + adrenyl coenzyme a => 11 acetyl-coa + 10 H+ + 10 NADH + 6 FADH2 in the mitochondrion. Enoyl Coenzyme A Hydratase, encoded by Hsd17b10 or Acadvl or Acadl or Acadm or Echs1 or Hadhb or Acaa2 or Acad9.
- 2 H+ + l-carnitine + hexadec-2-enoyl-CoA <=> CoA + L-Palmitoylcarnitine in the mitochondrion. Palmitoyl Coenzyme A:L-Carnitine O-Palmitoyltransferase, encoded by Cpt1a or Cpt2.
- CoA + L-Palmitoylcarnitine => l-carnitine + palmitoyl-coa (n-c16:0coa) in the mitochondrion. Palmitoyl-CoA:L-carnitine O-palmitoyltransferase Fatty acid metabolism EC:2.3.1.21, encoded by Cpt1a and Cpt2.
- propanoyl-coa [cytosol] + l-carnitine [mitochondrion] => propanoyl-coa [mitochondrion] + l-carnitine [cytosol]. Active transport, no gene assigned.
- arachidyl coenzyme a + l-carnitine <=> CoA + arachidyl carnitine in the cytosol. carnitine transferase, encoded by Cpt1c or Cpt1b or Cpt1a.
- arachidyl carnitine [cytosol] => arachidyl carnitine [mitochondrion]. transport into the mitochondria (carnitine), encoded by Slc25a20.
- CoA + arachidyl carnitine => l-carnitine + arachidyl coenzyme a in the mitochondrion. carnitine transferase, encoded by Cpt2.
- h2o + CoA + NAD+ + FAD + arachidyl coenzyme a => acetyl-coa + H+ + NADH + FADH2 + stearoyl-coa (n-c18:0coa) in the mitochondrion. Beta oxidation of long chain fatty acid, encoded by Acadm or Acadl or (Acadvl and Hadha and Hadhb and Decr1 and Eci1) or LOC100773350 or Eci2.
- h2o + CoA + NAD+ + FAD + stearoyl-coa (n-c18:0coa) => acetyl-coa + H+ + NADH + FADH2 + palmitoyl-coa (n-c16:0coa) in the mitochondrion. Beta oxidation of long chain fatty acid, encoded by Acadl and (Echs1 or Hadh or Hadha) and (Acaa2 or Hadhb).
- h2o + FAD + palmitoyl-coa (n-c16:0coa) => FADH2 + 3-hydroxyhexadecanoylcoa in the mitochondrion. Fatty Acid Beta Oxidation (C16->C16Oh), Mitochondrial, encoded by Acadvl and Hadha.
- NAD+ + 3-hydroxyhexadecanoylcoa => H+ + NADH + 3-oxohexadecanoyl-coa in the mitochondrion. (S)-3-Hydroxyhexadecanoyl-CoA:NAD+ oxidoreductase Fatty acid elongation in mitochondria / Fatty acid metabolism EC:1.1.1.211 EC:1.1.1.35, encoded by Hadha or Ehhadh or Hadh.
- CoA + 3-oxohexadecanoyl-coa => acetyl-coa + tetradecanoyl-coa (n-c14:0coa) in the mitochondrion. myristoyl-CoA:acetylCoA C-myristoyltransferase Fatty acid elongation in mitochondria / Fatty acid metabolism EC:2.3.1.16, encoded by Hadhb or Scp2.
- FAD + tetradecanoyl-coa (n-c14:0coa) => FADH2 + (2e)-tetradecenoyl coenzyme a in the mitochondrion. acyl-CoA dehydrogenase (n-C14:0), encoded by Acadm or Acadl or Acadvl or Acad9.
- h2o + (2e)-tetradecenoyl coenzyme a <=> (s)-3-hydroxytetradecanoyl-coa in the mitochondrion. 3-hydroxyacyl-CoA dehydratase (n-C14:0), encoded by Hadha or Echs1 or Ehhadh.
- NAD+ + (s)-3-hydroxytetradecanoyl-coa => H+ + NADH + 3-oxotetradecanoyl-coa in the mitochondrion. 3-hydroxyacyl-CoA dehydrogenase (n-C14:0), encoded by Hadha or Ehhadh or Hadh or Hsd17b10 or Hadhb.
- CoA + 3-oxotetradecanoyl-coa => acetyl-coa + dodecanoyl-coa (n-c12:0coa) in the mitochondrion. acetyl-CoA C-acyltransferase (n-C14:0), encoded by Acaa2 or Hadhb or Scp2.
- FAD + dodecanoyl-coa (n-c12:0coa) => FADH2 + trans-dodec-2-enoyl-coa in the mitochondrion. acyl-CoA dehydrogenase (n-C12:0), encoded by Acadm or Acadl or Acadvl.
- h2o + trans-dodec-2-enoyl-coa <=> (s)-3-hydroxydodecanoyl-coa in the mitochondrion. 3-hydroxyacyl-CoA dehydratase (n-C12:0), encoded by Hadha.
- NAD+ + (s)-3-hydroxydodecanoyl-coa => H+ + NADH + 3-oxododecanoyl-coa in the mitochondrion. 3-hydroxyacyl-CoA dehydrogenase (n-C12:0), encoded by Hadha or Ehhadh or Hadh or Hsd17b10 or Hadhb.
- CoA + 3-oxododecanoyl-coa => acetyl-coa + decanoyl-coa (n-c10:0coa) in the mitochondrion. acetyl-CoA C-acyltransferase (n-C12:0), encoded by Acaa2 or Hadhb.
- h2o + decanoyl-coa (n-c10:0coa) => CoA + H+ + decanoate (n-c10:0) in the mitochondrion. mitochondrial acyl-CoA thioesterase (C10:0), encoded by Acot7 or Them4 or Acot13.
- CoA + atp c10h12n5o13p3 + decanoate (n-c10:0) => amp c10h12n5o7p + diphosphate + decanoyl-coa (n-c10:0coa) in the mitochondrion. fatty-acid--CoA ligase (n-C10:0), mitochondrial, encoded by LOC100767739 or LOC100755056 or Acsm3 or LOC100767354 or LOC100755162.
- FAD + decanoyl-coa (n-c10:0coa) => FADH2 + trans-dec-2-enoyl-coa in the mitochondrion. acyl-CoA dehydrogenase (n-C10:0), encoded by Acadm or Acadl or Acadvl.
- ubiquinone-10 + decanoyl-coa (n-c10:0coa) => ubiquinol-10 + trans-dec-2-enoyl-coa in the mitochondrion. Acyl-CoA Oxidase, no gene assigned.
- trans-dodec-2-enoyl-coa <=> 3Z-dodecenoyl-CoA in the mitochondrion. dodecenoyl-Coenzyme A delta isomerase, encoded by Eci1 or LOC100773350 or Eci2.
- h2o + CoA + NAD+ + 3Z-dodecenoyl-CoA => acetyl-coa + H+ + NADH + decanoyl-coa (n-c10:0coa) in the mitochondrion. Beta oxidation fatty acid, encoded by (Eci1 or LOC100773350 or Eci2) and Hadha and Hadhb.
- trans-dodec-2-enoyl-coa <=> (5z)-dodecenoyl-coa in the mitochondrion. Dodecenoyl Coenzyme A Isomerase, encoded by Ech1 or Eci1 or Eci2.
- FADH2 + (5z)-dodecenoyl-coa <=> FAD + trans,cis-dodeca-2,5-dienoyl coenzyme a in the mitochondrion. acyl-CoA dehydrogenase (n-5,C12:1), encoded by Acadl or Acadvl or Acad9.
- FADH2 + trans,cis-dodeca-2,5-dienoyl coenzyme a <=> FAD + (5z)-dodecenoyl-coa in the mitochondrion. RE2915M, encoded by Acadm or Acadl or Acadsb or Acad11.
- h2o + CoA + NAD+ + FAD + (5z)-dodecenoyl-coa => acetyl-coa + H+ + NADH + FADH2 + trans-3-decenoyl-CoA in the mitochondrion. Fatty Acid Beta Oxidation (C12:1->C10:1), Mitochondrial, encoded by Acadm and Echs1 and Hadh and Acaa2.
- NADP+ + dodecanoyl-coa (n-c12:0coa) <=> H+ + NADPH + trans-dodec-2-enoyl-coa in the mitochondrion. trans-Dodec-2-enoyl-CoA reductase Fatty acid elongation in mitochondria EC:1.3.1.38, encoded by Pecr or Mecr.
- ubiquinone-10 + dodecanoyl-coa (n-c12:0coa) => ubiquinol-10 + trans-dodec-2-enoyl-coa in the mitochondrion. Acyl-CoA Oxidase, no gene assigned.
- NADP+ + tetradecanoyl-coa (n-c14:0coa) <=> H+ + NADPH + (2e)-tetradecenoyl coenzyme a in the mitochondrion. trans-Tetradec-2-enoyl-CoA reductase Fatty acid elongation in mitochondria EC:1.3.1.38, encoded by Pecr or Mecr.
- h2o + CoA + NAD+ + FAD + tetradecanoyl-coa (n-c14:0coa) => acetyl-coa + H+ + NADH + FADH2 + dodecanoyl-coa (n-c12:0coa) in the mitochondrion. Beta oxidation of long chain fatty acid, encoded by Acadl and (Echs1 or Hadh or Hadha) and (Acaa2 or Hadhb).
- ubiquinone-10 + tetradecanoyl-coa (n-c14:0coa) => ubiquinol-10 + (2e)-tetradecenoyl coenzyme a in the mitochondrion. Acyl-CoA Oxidase, no gene assigned.
- FAD + palmitoyl-coa (n-c16:0coa) => FADH2 + trans-hexadec-2-enoyl-coa in the mitochondrion. Palmitoyl Coenzyme A:Oxygen 2-Oxidoreductase, encoded by Acadm or Acadl or Acadvl or Acad9.
- h2o + trans-hexadec-2-enoyl-coa <=> (s)-3-hydroxyhexadecanoyl-coa in the mitochondrion. 3-hydroxyacyl-CoA dehydratase (n-C16:0), encoded by Hadha.
- NAD+ + (s)-3-hydroxyhexadecanoyl-coa => H+ + NADH + 3-oxohexadecanoyl-coa in the mitochondrion. 3-hydroxyacyl-CoA dehydrogenase (n-C16:0), encoded by Hsd17b10 or Hadha or Hadh.
- 4 h2o + 4 CoA + 4 NAD+ + 3 FAD + trans-hexadec-2-enoyl-coa => 4 acetyl-coa + 4 H+ + 4 NADH + 3 FADH2 + octanoyl-coa (n-c8:0coa) in the mitochondrion. Beta Oxidation Fatty Acid, encoded by Acadm or Acads.
- NADP+ + palmitoyl-coa (n-c16:0coa) <=> H+ + NADPH + trans-hexadec-2-enoyl-coa in the mitochondrion. Trans-Hexadec-2-Enoyl Coenzyme A Reductase, encoded by Pecr or Mecr.
- h2o + FAD + stearoyl-coa (n-c18:0coa) => FADH2 + 3-hydroxyoctadecanoyl-coa(4-) in the mitochondrion. Fatty Acid Beta Oxidation (C18->C18Oh), Mitochondrial, encoded by (Acadl or Acadvl) and Hadha.
- h2o + trans-octadec-2-enoyl-coa <=> 3-hydroxyoctadecanoyl-coa(4-) in the mitochondrion. 3-hydroxyacyl-CoA dehydratase (n-C18:0), encoded by Hadha.
- NAD+ + 3-hydroxyoctadecanoyl-coa(4-) => H+ + NADH + 3-oxooctadecanoyl-coa(4-) in the mitochondrion. 3-hydroxyacyl-CoA dehydrogenase (n-C18:0), encoded by Hadha or Hadh.
- CoA + 3-oxooctadecanoyl-coa(4-) => acetyl-coa + palmitoyl-coa (n-c16:0coa) in the mitochondrion. acetyl-CoA C-acyltransferase (n-C18:0), encoded by Acaa2 or Hadhb.
- 3-hydroxyoctadecanoyl-coa(4-) [mitochondrion] <=> 3-hydroxyoctadecanoyl-coa(4-) [cytosol]. Transport of (S)-3-Hydroxyoctadecanoyl Coenzyme A from Mitochondria into the Cytosol, encoded by Dbi.
- 3-hydroxyoctadecanoyl-coa(4-) => h2o + trans-octadec-2-enoyl-coa in the cytosol. Very-Long-Chain (3R)-3-Hydroxyacyl Coenzyme A Dehydratase, encoded by Hacd3 or Higd2a or Hacd1 or Hacd4 or Hacd2.
- h2o + trans-octadec-2-enoyl-coa => H+ + CoA + elaidic acid in the cytosol. acyl-CoA thioesterase (C18:12), encoded by Acot7 or Acot11 or Acot13 or Acot12 or Them4.
- atp c10h12n5o13p3 + CoA + elaidic acid => amp c10h12n5o7p + diphosphate + trans-octadec-2-enoyl-coa in the cytosol. fatty-acid--CoA ligase, encoded by Acsl1 or Acsl3 or Acsbg1 or Acsl4 or Acsl6 or LOC100772169 or Acsbg2 or Acsl5 or LOC100773414 or Slc27a3.
- H+ + NADH + o2 + trans-octadec-2-enoyl-coa => 2 h2o + NAD+ + 6Z,9Z-octadecadienoyl-CoA in the cytosol. Fatty Acyl Coenzyme A Desaturase (N-C18:1CoA -> N-C18:2CoA), encoded by Fads2.
- h2o + 6Z,9Z-octadecadienoyl-CoA => H+ + CoA + linoelaidic acid (all trans c18:2) in the cytosol. acyl-CoA thioesterase (C18:22), encoded by Acot7 or Acot11 or Acot13 or LOC100773433.
- atp c10h12n5o13p3 + CoA + linoelaidic acid (all trans c18:2) => amp c10h12n5o7p + diphosphate + 6Z,9Z-octadecadienoyl-CoA in the cytosol. fatty-acid--CoA ligase, encoded by Acsl1 or Acsl3 or Acsbg1 or Acsl4 or Acsl6 or LOC100772169 or Acsbg2 or Acsl5 or LOC100773414 or Slc27a3.
- H+ + malonyl coa c24h33n7o19p3s + 6Z,9Z-octadecadienoyl-CoA => co2 + CoA + 3-oxo-eicosadienoyl coenzyme a in the cytosol. Very-Long-Chain 3-Oxoacyl Coenzyme A Synthase, encoded by Elovl5 or Elovl1 or Elovl4 or Elovl3 or Elovl7 or LOC100763438 or Elovl2.
- H+ + NADPH + 3-oxo-eicosadienoyl coenzyme a => NADP+ + 3(s)-hydroxy-3-oxo-eicosadienoyl coenzyme a in the cytosol. Very-Long-Chain 3-Oxoacyl Coenzyme A Reductase, encoded by Hsd17b12.
- 3(s)-hydroxy-3-oxo-eicosadienoyl coenzyme a => h2o + trans,cis-2,8,11-eicosatrienoyl coenzyme a in the cytosol. Very-Long-Chain (3R)-3-Hydroxyacyl Coenzyme A Dehydratase, encoded by Hacd3 or Higd2a or Hacd1 or Hacd4 or Hacd2.
- H+ + NADPH + trans,cis-2,8,11-eicosatrienoyl coenzyme a => NADP+ + 8z,11z-eicosadienoyl coenzyme a in the cytosol. Very-Long-Chain Enoyl Coenzyme A Reductase, encoded by Tecr or Tecrl.
- atp c10h12n5o13p3 + CoA + 8z,11z-eicosadienoic acid <=> amp c10h12n5o7p + diphosphate + 8z,11z-eicosadienoyl coenzyme a in the cytosol. Long-Chain-Fatty-Acid Coenzyme A Ligase, encoded by Acsl4 or Acsbg1 or Acsl3 or Acsbg2 or Slc27a2 or Acsl1 or Acsl6 or Acsl5.
- h2o + 8z,11z-eicosadienoyl coenzyme a => H+ + CoA + 8z,11z-eicosadienoic acid in the cytosol. Palmitoyl Coenzyme A Hydrolase, encoded by LOC100753222 or LOC100753824 or Acot7 or Baat or LOC100756541 or Them5 or Them4 or LOC100772859 or LOC100773433 or LOC118238884.
- H+ + o2 + NADPH + 8z,11z-eicosadienoyl coenzyme a => 2 h2o + NADP+ + 5z,8z,11z-eicosatrienoyl coenzyme a in the cytosol. HMR 2365, encoded by Fads2 or Fads1 or Fads3.
- atp c10h12n5o13p3 + CoA + 5z,8z,11z-eicosatrienoic acid <=> amp c10h12n5o7p + H+ + diphosphate + 5z,8z,11z-eicosatrienoyl coenzyme a in the cytosol. Long-Chain-Fatty-Acid Coenzyme A Ligase, encoded by Acsl4 or Acsbg1 or Acsl3 or Acsbg2 or Slc27a2 or Acsl1 or Acsl6 or Acsl5.
- h2o + 5z,8z,11z-eicosatrienoyl coenzyme a => CoA + 5z,8z,11z-eicosatrienoic acid in the cytosol. Palmitoyl Coenzyme A Hydrolase, encoded by LOC100753222 or LOC100753824 or Acot7 or Baat or LOC100756541 or Them5 or Them4 or LOC100772859 or LOC100773433 or LOC118238884.
- l-carnitine + 5z,8z,11z-eicosatrienoyl coenzyme a <=> CoA + 5z,8z,11z-eicosatrienoylcarnitine in the cytosol. Carnitine O-Palmitoyltransferase, encoded by Cpt1a or Cpt1c or Cpt1b.
- l-carnitine + 8z,11z-eicosadienoyl coenzyme a <=> CoA + 8z,11z-eicosadienoylcarnitine in the cytosol. Carnitine O-Palmitoyltransferase, encoded by Cpt1a or Cpt1c or Cpt1b.
- l-carnitine + 6Z,9Z-octadecadienoyl-CoA <=> CoA + linoelaidyl carnitine in the cytosol. carnitine O-palmitoyltransferase, encoded by Cpt1b or Cpt1a or Cpt1c.